Oxidative Phosphorylation in Clostridium aerotolerans DSM 5434
Subsystem of EMBL GEMs Clostridium aerotolerans DSM 5434, a genome-scale metabolic model of Clostridium aerotolerans DSM 5434. It holds 6 reactions and 6 genes.
The model file names no subsystems; reactions are grouped by the subsystem or pathway that their identifiers have in BiGG, VMH, KEGG or MetaCyc, so a group may be only a fragment of its pathway.

1. Calcium transport via ABC system (CA2abc), EC 3.6.3.8
   ATP [cytosol] + H2O [cytosol] + Calcium [extracellular space] => ADP [cytosol] + Calcium [cytosol] + H+ [cytosol] + Phosphate [cytosol]
   Genes: WP_051629784.1

2. Glucose dehydrogenase (ubiquinone-8 as acceptor) (periplasm) (GLCDpp)
   Ubiquinone-8 [cytosol] + D-Glucose [periplasm] + H2O [periplasm] => Ubiquinol-8 [cytosol] + D-Gluconate [periplasm] + H+ [periplasm]
   Genes: WP_051629553.1

3. NADPH Quinone Reductase (Ubiquinone-8) (NADPHQR2)
   H+ + Nicotinamide adenine dinucleotide phosphate - reduced + Ubiquinone-8 => Nicotinamide adenine dinucleotide phosphate + Ubiquinol-8  (cytosol)
   Genes: WP_026893182.1

4. NAD transhydrogenase (NADTRHD), EC 1.6.1.3
   Nicotinamide adenine dinucleotide + Nicotinamide adenine dinucleotide phosphate - reduced => Nicotinamide adenine dinucleotide - reduced + Nicotinamide adenine dinucleotide phosphate  (cytosol)
   Genes: WP_026891088.1

5. QRr
   H+ + Nicotinamide adenine dinucleotide phosphate - reduced + Ubiquinone => Nicotinamide adenine dinucleotide phosphate + Ubiquinol  (cytosol)
   Genes: WP_026893182.1

6. Thioredoxin reductase (NADPH) (TRDR), EC 1.8.1.9
   H+ + Nicotinamide adenine dinucleotide phosphate - reduced + Oxidized thioredoxin => Nicotinamide adenine dinucleotide phosphate + Reduced thioredoxin  (cytosol)
   Genes: WP_026890044.1 or WP_026892683.1

Genes: WP_051629784.1, WP_051629553.1, WP_026893182.1, WP_026891088.1, WP_026890044.1, WP_026892683.1